AGORA2 Salmonella enterica subsp enterica serovar Agona str 27 O 98: Methane metabolism
Organism: Salmonella enterica subsp enterica serovar Agona str 27 O 98
5 reactions and 6 genes.

1. 6-phospho-3-hexuloisomerase (6P3HXI), EC 5.3.1.27
   D-arabino-6-Phospho-hex-3-ulose ⇌ D-Fructose 6-phosphate  (cytosol)
   Genes: SA27_RS14395 or (WP_001149561.1 or SA27_RS27580)

2. alpha,beta-Dihydroxyethyl-TPP:formaldehyde glycolaldehydetransferase (FALDGAT)
   alpha,beta-Dihydroxyethyl-ThDP + formaldehyde ⇌ glycerone + H+ + Thiamine diphosphate  (cytosol)
   Genes: WP_000006778.1

3. D-Xylulose-5-phosphate:formaldehyde glycolaldehydetransferase (X5PGAT)
   formaldehyde + D-xylulose 5-phosphate(2-) ⇌ glycerone + Glyceraldehyde 3-phosphate  (cytosol)
   Genes: WP_000006778.1

4. formaldehyde dehydrogenase (FALDH2), EC 1.1.1, 1.1.1.284
   hydroxymethylglutathione + NAD+ ⇌ S-formylglutathionate(1-) + H+ + NADH  (cytosol)
   Genes: SA27_RS13725

5. S-(hydroxymethyl)glutathione:NADP+ oxidoreductase (SHMGTyOX), EC 1.1.1.284
   S-(hydroxymethyl)glutathione(1-) + NADP+ ⇌ S-formylglutathionate(1-) + H+ + NADPH  (cytosol)
   Genes: WP_000646110.1 or SA27_RS13725

Genes: SA27_RS14395, WP_001149561.1, SA27_RS27580, WP_000006778.1, SA27_RS13725, WP_000646110.1